Tropheryma whipplei str. Twist (ModelSEED/ProjectNotebooks): Pyrimidine metabolism
Organism: Tropheryma whipplei str. Twist
26 reactions and 21 genes.
The model file names no subsystems; reactions are grouped by the subsystem or pathway that their identifiers have in BiGG, VMH, KEGG or MetaCyc, so a group may be only a fragment of its pathway.

- 2 ATP + H2CO3 + L-Glutamine + H2O -> 2 ADP + Carbamoylphosphate + L-Glutamate + H+ + Phosphate in the cytosol. Carbon-dioxide:L-glutamine amido-ligase (ADP-forming, (EC 6.3.5.5), encoded by peg_365 and peg_366.
- Carbamoylphosphate + L-Aspartate -> 2 H+ + Phosphate + N-Carbamoyl-L-aspartate in the cytosol. Carbamoyl-phosphate:L-aspartate carbamoyltransferase (EC 2.1.3.2), encoded by peg_196.
- S-Dihydroorotate + H2O <-> H+ + N-Carbamoyl-L-aspartate in the cytosol. (S)-Dihydroorotate amidohydrolase (EC 3.5.2.3), encoded by peg_367.
- S-Dihydroorotate + O2 -> H2O2 + Orotate in the cytosol. (S)-Dihydroorotate:oxygen oxidoreductase (EC 1.3.3.1, 1.3.98.1), encoded by peg_238.
- PRPP + Orotate -> Orotidylic acid + PPi in the cytosol. Orotidine-5'-phosphate:pyrophosphate phosphoribosyltransferase (EC 2.4.2.10), encoded by peg_743.
- Orotidylic acid + H+ -> UMP + CO2 in the cytosol. Orotidine-5'-phosphate carboxy-lyase (EC 4.1.1.23), encoded by peg_364.
- ATP + UMP <-> ADP + UDP in the cytosol. ATP:nucleoside-phosphate phosphotransferase (EC 2.7.4.14, 2.7.4.22, 2.7.4.4), encoded by peg_447.
- ATP + UDP <-> ADP + UTP in the cytosol. ATP:nucleoside-diphosphate phosphatransferase (EC 2.7.4.6), encoded by peg_475.
- UTP + ATP + NH3 <-> ADP + CTP + 2 H+ + Phosphate in the cytosol. UTP:ammonia ligase(ADP-forming) (EC 6.3.4.2), encoded by peg_100.
- CTP + H2O + H+ -> UTP + NH3 in the cytosol. CTP aminohydrolase (EC 3.5.4.13), encoded by peg_787.
- UTP + ATP + L-Glutamine + H2O -> ADP + L-Glutamate + CTP + 2 H+ + Phosphate in the cytosol. UTP:ammonia ligase(ADP-forming) (EC 6.3.4.2), encoded by peg_100.
- ATP + CDP <-> ADP + CTP in the cytosol. ATP:nucleoside-diphosphate phosphatransferase (EC 2.7.4.6), encoded by peg_475.
- Deoxyuridine + H+ + Phosphate <-> deoxyribose-1-phosphate + Uracil in the cytosol. deoxyuridine:orthophosphate 2-deoxy-D-ribosyltransferase (EC 2.4.2.1, 2.4.2.23, 2.4.2.3), encoded by peg_18.
- ribose-5-phosphate + Uracil <-> Pseudouridine 5'-phosphate + H2O in the cytosol. Uracil hydro-lyase (adding D-ribose 5-phosphate) (EC 3.2.-.-, 4.2.1.70), encoded by peg_87 or peg_526 or peg_511.
- ATP + CMP <-> ADP + CDP in the cytosol. ATP:CMP phosphotransferase (EC 2.7.4.14, 2.7.4.25), encoded by GAP.
- trdrd + CDP -> dCDP + H2O + trdox in the cytosol. 2'-Deoxycytidine diphosphate:oxidized-thioredoxin 2'-oxidoreductase (EC 1.17.4.1), encoded by peg_682 and peg_683.
- ATP + dCDP <-> ADP + dCTP in the cytosol. ATP:nucleoside-diphosphate phosphatransferase (EC 2.7.4.6), encoded by peg_475.
- H2O + H+ + dCTP -> NH3 + dUTP in the cytosol. dCTP aminohydrolase (EC 3.5.4.13), encoded by peg_787.
- dUTP + H2O -> dUMP + PPi in the cytosol. dUTP nucleotidohydrolase (EC 3.6.1.19, 3.6.1.23), encoded by peg_487.
- 5-10-Methylenetetrahydrofolate + dUMP -> Dihydrofolate + dTMP in the cytosol. 5,10-Methylenetetrahydrofolate:dUMP C-methyltransferase (EC 2.1.1.45), encoded by GAP.
- ATP + dTMP <-> ADP + dTDP in the cytosol. ATP:dTMP phosphotransferase (EC 2.7.4.12, 2.7.4.13, 2.7.4.9), encoded by peg_695.
- ATP + dTDP <-> ADP + TTP in the cytosol. ATP:nucleoside-diphosphate phosphatransferase (EC 2.7.4.6), encoded by peg_475.
- ATP + dUMP <-> ADP + dUDP in the cytosol. ATP:dTMP phosphotransferase (EC 2.7.4.4, 2.7.4.9), encoded by peg_447.
- ATP + dUDP <-> ADP + dUTP in the cytosol. ATP:nucleoside-diphosphate phosphatransferase (EC 2.7.4.6), encoded by peg_475.
- NADPH + H+ + trdox <-> trdrd + NADP in the cytosol. TRDR (EC 1.6.4.5, 1.8.1.9), encoded by peg_210.
- UDP + trdrd -> dUDP + H2O + trdox in the cytosol. 2'-Deoxyuridine 5'-diphosphate:oxidized-thioredoxin (EC 1.17.4.1), encoded by peg_682 and peg_683.